Fatty Acid Degradation in an organism or community that the file does not name
Subsystem of SRR9275357.asm1 (Gibbons-Lab/2021_microbiome_course_data), a genome-scale metabolic model of an organism or community that the file does not name. It holds 3 reactions and 7 genes.
The model file names no subsystems; reactions are grouped by the subsystem or pathway that their identifiers have in BiGG, VMH, KEGG or MetaCyc, so a group may be only a fragment of its pathway.

1. Fatty acid  CoA ligase  tetradecanoate
   ATP + CoA + Tetradecanoate (n-C14:0) => AMP + Diphosphate + Tetradecanoyl-CoA (n-C14:0CoA)  (cytosol)
   Genes: k141_29_20 or k141_35_25 or k141_40_8 or k141_53_12 or k141_57_61

2. 3 hydroxyacyl CoA dehydratase  3 hydroxybutanoyl CoA
   (S)-3-Hydroxybutanoyl-CoA <=> (R)-3-Hydroxybutyryl-CoA  (cytosol)
   Genes: k141_18_73

3. R hydroxy acyl CoA thioesterase  C40
   (R)-3-Hydroxybutyryl-CoA + H2O => (R)-3-Hydroxybutanoate + CoA + H+  (cytosol)
   Genes: k141_34_1

Genes: k141_29_20, k141_35_25, k141_40_8, k141_53_12, k141_57_61, k141_18_73, k141_34_1